Diel_AraGEM_completed (LucianaMartins26/DielModels): Reactions with no subsystem (part 6 of 17)
Organism: Arabidopsis thaliana
2917 reactions and 1378 genes.

873. acyl-CoA thioesterase family protein (R08191_c_Day)
   H2O_c Day + (7Z,10Z,13Z,16Z)-Docosatetraenoyl-CoA Day → 7,10,13,16-Docosatetraenoic acid Day + CoA_c Day  (cytosol Day)
   Genes: AT4G00520

874. acyl-CoA thioesterase family protein (R08192_c_Day)
   H2O_c Day + (11Z,14Z,17Z)-Icosatrienoyl-CoA Day → CoA_c Day + Icosatrienoic acid Day  (cytosol Day)
   Genes: AT4G00520

875. CDA1 (CYTIDINE DEAMINASE 1) (R08221_c_Day)
   5'-Deoxy-5-fluorocytidine Day + H2O_c Day → 5'-Deoxy-5-fluorouridine Day + NH3_c Day  (cytosol Day)
   Genes: CDA1

876. dihydropyrimidinase / DHPase / dihydropyrimidine amidohydrolase / hydantoinase (PYD2) (R08227_c_Day)
   5,6-Dihydro-5-fluorouracil Day + H2O_c Day → alpha-Fluoro-beta-ureidopropionic acid Day  (cytosol Day)
   Genes: PYD2

877. BETA-UP (BETA-UREIDOPROPIONASE); beta-ureidopropionase (R08228_c_Day)
   H2O_c Day + alpha-Fluoro-beta-ureidopropionic acid Day → CO2_c Day + NH3_c Day + alpha-Fluoro-beta-alanine Day  (cytosol Day)
   Genes: BETA-UP

878. ATXDH1 (XANTHINE DEHYDROGENASE 1); xanthine dehydrogenase (R08235_c_Day)
   6-Mercaptopurin Day + 2 H2O_c Day + 2 Oxygen_c Day → 6-Thiourate Day + 2 H2O2 Day  (cytosol Day)
   Genes: XDH1

879. inosine-5'-monophosphate dehydrogenase, putative (R08240_c_Day)
   6-Thioinosine 5'-monophosphate Day + H2O_c Day + NAD+ Day → 6-Thioxanthine 5'-monophosphate Day + H+_c Day + NADH Day  (cytosol Day)
   Genes: AT1G16350 or AT1G79470

880. GMP synthase (glutamine-hydrolyzing), putative / glutamine amidotransferase, putative (R08244_c_Day)
   6-Thioxanthine 5'-monophosphate Day + ATP_c Day + H2O_c Day + L-Glutamine_c Day → 6-Thioguanosine monophosphate Day + AMP_c Day + L-Glutamate_c Day + Pyrophosphate_c Day  (cytosol Day)
   Genes: AT1G63660

881. phosphoserine aminotransferase, putative (R05085_c_Day)
   2-Oxoglutarate_c Day + O-Phospho-4-hydroxy-L-threonine Day ⇌ 2-Oxo-3-hydroxy-4-phosphobutanoate Day + L-Glutamate_c Day  (cytosol Day)
   Genes: AT2G17630 or PSAT

882. glutamate-tRNA ligase (glutamyl-tRNA synthetase) (GluRS), putative (R05578_c_Day)
   ATP_c Day + L-Glutamate_c Day + tRNA(Glu)_c Day → AMP_c Day + L-Glutamyl-tRNA(Glu)_c Day + Pyrophosphate_c Day  (cytosol Day)

883. aminotransferase, putative (R07396_c_Day)
   4-Methylthio-2-oxobutanoic acid Day + L-Glutamate_c Day → 2-Oxoglutarate_c Day + L-Methionine Day  (cytosol Day)

884. naringenin 3-dioxygenase / flavanone 3-hydroxylase (F3H) (R05039_c_Day)
   2-Oxoglutarate_c Day + Oxygen_c Day + Pentahydroxyflavanone Day → CO2_c Day + Dihydromyricetin Day + Succinate_c Day  (cytosol Day)
   Genes: F3H

885. flavonol synthase 1 (FLS1) (R06539_c_Day)
   2-Oxoglutarate_c Day + Dihydromyricetin Day + Oxygen_c Day → CO2_c Day + H2O_c Day + Myricetin Day + Succinate_c Day  (cytosol Day)
   Genes: FLS1 or FLS3

886. inosine triphosphate pyrophosphatase, putative / HAM1 family protein (R08243_c_Day)
   6-Mercaptopurine ribonucleoside triphosphate Day + H2O_c Day → 6-Thioinosine 5'-monophosphate Day + Pyrophosphate_c Day  (cytosol Day)
   Genes: AT4G13720

887. acyl-CoA thioesterase family protein (R08273_c_Day)
   H2O_c Day + (13Z,16Z)-Docosadi-13,16-enoyl-CoA Day → 13,16-Docosadienoic acid Day + CoA_c Day  (cytosol Day)
   Genes: AT4G00520

888. PGA4 (POLYGALACTURONASE 4); polygalacturonase (R07413_c_Day)
   Digalacturonate Day + H2O_c Day → 2 D-Galacturonate Day  (cytosol Day)
   Genes: PGA4 or AT3G07850

889. ALDH2C4 (REDUCED EPIDERMAL FLUORESCENCE1); 3-chloroallyl aldehyde dehydrogenase/ aldehyde dehydrogenase (NAD)  [SP:sp:AL2C4_ARATH] (R07441_c_Day)
   H2O_c Day + NAD+ Day + Sinapoyl aldehyde Day → H+_c Day + NADH Day + Sinapate Day  (cytosol Day)
   Genes: ALDH2C4

890. cytochrome P450 75A5 / flavonoid 3'-monooxygenase / flavonoid 3'-hydroxylase (F3'H) (F3'5'H) (TT7) (R06538_c_Day)
   H+_c Day + Kaempferol Day + NADPH Day + Oxygen_c Day → H2O_c Day + NADP+ Day + Quercetin Day  (cytosol Day)
   Genes: TT7

891. ALDH2C4 (REDUCED EPIDERMAL FLUORESCENCE1); 3-chloroallyl aldehyde dehydrogenase/ aldehyde dehydrogenase (NAD)  [SP:sp:AL2C4_ARATH] (R07442_c_Day)
   H2O_c Day + NADP+ Day + Sinapoyl aldehyde Day → H+_c Day + NADPH Day + Sinapate Day  (cytosol Day)
   Genes: ALDH2C4

892. dihydroflavonol 4-reductase (dihydrokaempferol 4-reductase) (DFR) (R06610_c_Day)
   H+_c Day + NADPH Day + Naringenin Day → Apiforol Day + NADP+ Day  (cytosol Day)

893. short-chain dehydrogenase/reductase (SDR) family protein (R08383_c_Day)
   9-cis-Retinol Day + NADP+ Day ⇌ 9-cis-Retinal Day + H+_c Day + NADPH Day  (cytosol Day)
   Genes: IBR1

894. alcohol dehydrogenase, putative (R07105_c_Day)
   Chloral hydrate Day + H+_c Day + NADH Day → H2O_c Day + NAD+ Day + Trichloroethanol Day  (cytosol Day)
   Genes: AT1G22430 or AT1G22440 or AT5G42250 or HOT5

895. BGAL2 (beta-galactosidase 2); beta-galactosidase (R07807_c_Day)
   G13032 Day + H2O_c Day → D-Galactose Day + G06780 Day  (cytosol Day)
   Genes: BGAL2 or AT3G54440

896. ATHEX3/HEXO2 (BETA-HEXOSAMINIDASE 2); beta-N-acetylhexosaminidase/ hexosaminidase/ hydrolase, hydrolyzing O-glycosyl compounds (R07810_c_Day)
   G06780 Day + H2O_c Day → G08421 Day + N-Acetyl-D-galactosamine Day  (cytosol Day)
   Genes: HEXO2 or HEXO1

897. ATHEX3/HEXO2 (BETA-HEXOSAMINIDASE 2); beta-N-acetylhexosaminidase/ hexosaminidase/ hydrolase, hydrolyzing O-glycosyl compounds (R07809_c_Day)
   G13033 Day + H2O_c Day → G08421 Day + N-Acetyl-D-galactosamine Day  (cytosol Day)
   Genes: HEXO2 or HEXO1

898. alpha-N-acetylglucosaminidase family / NAGLU family (R07816_c_Day)
   G13038 Day + H2O_c Day → G13039 Day + N-Acetyl-D-glucosamine Day  (cytosol Day)
   Genes: CYL1

899. NIT2 (NITRILASE 2) (R07855_c_Day)
   2 H2O_c Day + Phenylacetonitrile Day → NH3_c Day + Phenylacetic acid Day  (cytosol Day)
   Genes: NIT2 or NIT3 or NIT4

900. ATXDH1 (XANTHINE DEHYDROGENASE 1); xanthine dehydrogenase (R07942_c_Day)
   1-Methylxanthine Day + H2O_c Day + Oxygen_c Day → 1-Methyluric acid Day + H2O2 Day  (cytosol Day)
   Genes: XDH1

901. ATXDH1 (XANTHINE DEHYDROGENASE 1); xanthine dehydrogenase (R07977_c_Day)
   1,7-Dimethylxanthine Day + H2O_c Day + Oxygen_c Day → 1,7-Dimethyluric acid Day + H2O2 Day  (cytosol Day)
   Genes: XDH1

902. ATXDH1 (XANTHINE DEHYDROGENASE 1); xanthine dehydrogenase (R07978_c_Day)
   H2O_c Day + Oxygen_c Day + Theobromine Day → 3,7-Dimethyluric acid Day + H2O2 Day  (cytosol Day)
   Genes: XDH1

903. ATXDH1 (XANTHINE DEHYDROGENASE 1); xanthine dehydrogenase (R07979_c_Day)
   7-Methylxanthine Day + H2O_c Day + Oxygen_c Day → 7-Methyluric acid Day + H2O2 Day  (cytosol Day)
   Genes: XDH1

904. uricase / urate oxidase / nodulin 35, putative (R07981_c_Day)
   1,3,7-Trimethyluric acid Day + 2 H2O_c Day + Oxygen_c Day → 3,6,8-Trimethylallantoin Day + CO2_c Day + H2O2 Day  (cytosol Day)
   Genes: AT2G26230

905. R00159_c_Day
   H2O_c Day + UTP_c Day → Orthophosphate_c Day + UDP Day  (cytosol Day)

906. R00514_c_Day
   CDP Day + H2O_c Day → CMP Day + Orthophosphate_c Day  (cytosol Day)

907. R00569_c_Day
   CTP_c Day + H2O_c Day → CDP Day + Orthophosphate_c Day  (cytosol Day)

908. ribonucleoside-diphosphate reductase small chain, putative / ribonucleotide reductase, putative (R02024_c_Day)
   CDP Day + Thioredoxin Day → H2O_c Day + Oxidized thioredoxin Day + dCDP Day  (cytosol Day)
   Genes: RNR1 or RNR2A or TSO2

909. R02095_c_Day
   H2O_c Day + dTTP_c Day → Orthophosphate_c Day + dTDP Day  (cytosol Day)

910. short-chain dehydrogenase/reductase (SDR) family protein (R03847_c_Day)
   Corticosterone Day + NAD+ Day → 11-Dehydrocorticosterone Day + H+_c Day + NADH Day  (cytosol Day)
   Genes: HSD2

911. ferulate-5-hydroxylase (R07440_c_Day)
   Ferulate Day + H+_c Day + NADPH Day + Oxygen_c Day → 5-Hydroxyferulate Day + H2O_c Day + NADP+ Day  (cytosol Day)
   Genes: CYP98A8 or CYP98A9 or CYP98A3 or AT3G24200 or DWF4 or BETA-OHASE 1 or FAH1 or CYP84A4 or BETA-OHASE 2

912. S-Adenosyl-L-methionine:3,4-dihydroxy-trans-cinnamate 3-O-methyltransferase (R02379_c_Day)
   5-Hydroxyferulate Day + S-Adenosyl-L-methionine Day → S-Adenosyl-L-homocysteine Day + Sinapate Day  (cytosol Day)

913. R01415_c_Day
   5,6-Dihydrothymine Day + NADP+ Day ⇌ H+_c Day + NADPH Day + Thymine Day  (cytosol Day)

914. DWF1 (DIMINUTO 1), catalytic (R01457_c_Day)
   Desmosterol Day + H+_c Day + NADPH Day → Cholesterol Day + NADP+ Day  (cytosol Day)
   Genes: DWF1

915. geranylgeranyl reductase (R02063_c_Day)
   Geranylgeranyl diphosphate Day + 3 H+_c Day + 3 NADPH Day → 3 NADP+ Day + Phytyl diphosphate Day  (cytosol Day)
   Genes: AT1G74470

916. UbiA prenyltransferase family protein (R06858_c_Day)
   1,4-Dihydroxy-2-naphthoate Day + Phytyl diphosphate Day → 2-Phytyl-1,4-naphthoquinone Day + CO2_c Day + Pyrophosphate_c Day  (cytosol Day)
   Genes: SPS2 or ABC4 or SPS1 or COS1 or COX10

917. UbiE/COQ5 methyltransferase family protein (R06859_c_Day)
   2-Phytyl-1,4-naphthoquinone Day + S-Adenosyl-L-methionine Day → Phylloquinone Day + S-Adenosyl-L-homocysteine Day  (cytosol Day)
   Genes: AT1G50000 or PRMT1A or DIM1A or AT3G13180 or PRMT6 or AT3G27180 or PRMT7 or PRMT11 or AT5G57300 or DIM1B

918. HPT1 (HOMOGENTISATE PHYTYLTRANSFERASE 1); prenyltransferase  [SP:Q8VWJ1_ARATH] (R07500_c_Day)
   Homogentisate Day + Phytyl diphosphate Day → 2-Methyl-6-phytylquinol Day + CO2_c Day + Pyrophosphate_c Day  (cytosol Day)
   Genes: HPT1

919. VTE1 (VITAMIN E DEFICIENT 1)  [SP:Q0WW11_ARATH TOCC_ARATH] (R07503_c_Day)
   2-Methyl-6-phytylquinol Day → delta-Tocopherol Day  (cytosol Day)
   Genes: VTE1

920. G-TMT (GAMMA-TOCOPHEROL METHYLTRANSFERASE) (R07504_c_Day)
   S-Adenosyl-L-methionine Day + delta-Tocopherol Day → S-Adenosyl-L-homocysteine Day + beta-Tocopherol Day  (cytosol Day)
   Genes: G-TMT

921. alcohol dehydrogenase, putative (R02124_c_Day)
   NAD+ Day + Retinol Day ⇌ H+_c Day + NADH Day + Retinal Day  (cytosol Day)
   Genes: AT1G22430 or AT1G22440 or AT1G32780 or AT1G64710 or ADH1 or IBR1 or AT5G42250 or HOT5

922. TT7 (TRANSPARENT TESTA 7); flavonoid 3'-monooxygenase/ oxygen binding (R08002_c_Day)
   H+_c Day + Liquiritigenin Day + NADPH Day + Oxygen_c Day → Butin Day + H2O_c Day + NADP+ Day  (cytosol Day)
   Genes: TT7

923. F3H (TRANSPARENT TESTA 6); naringenin 3-dioxygenase (R07997_c_Day)
   2-Oxoglutarate_c Day + Butin Day + Oxygen_c Day → CO2_c Day + Fustin Day + Succinate_c Day  (cytosol Day)
   Genes: F3H

924. DFR (DIHYDROFLAVONOL 4-REDUCTASE); dihydrokaempferol 4-reductase (R07999_c_Day)
   Fustin Day + H+_c Day + NADPH Day → Fisetinidol-4beta-ol Day + NADP+ Day  (cytosol Day)
   Genes: DFR

925. TT7 (TRANSPARENT TESTA 7); flavonoid 3'-monooxygenase/ oxygen binding (R08032_c_Day)
   Garbanzol Day + H+_c Day + NADPH Day + Oxygen_c Day → Fustin Day + H2O_c Day + NADP+ Day  (cytosol Day)
   Genes: TT7

926. flavin-containing monooxygenase family protein / FMO family protein (R08266_c_Day)
   H+_c Day + NADPH Day + Oxygen_c Day + Tamoxifen Day → H2O_c Day + NADP+ Day + Tamoxifen N-oxide Day  (cytosol Day)
   Genes: FMO

927. alcohol dehydrogenase, putative (R08281_c_Day)
   Aldophosphamide Day + H+_c Day + NADH Day → Alcophosphamide Day + NAD+ Day  (cytosol Day)
   Genes: AT1G22430 or AT1G22440 or AT1G32780 or AT1G64710 or ADH1 or AT5G42250 or HOT5

928. enoyl-[acyl-carrier protein] reductase [NADH], chloroplast, putative / NADH-dependent enoyl-ACP reductase, putative (R04724_c_Day)
   Dodecanoyl-[acyl-carrier protein] Day + NAD+ Day ⇌ NADH Day + trans-Dodec-2-enoyl-[acp] Day  (cytosol Day)

929. alcohol dehydrogenase, putative (R04880_c_Day)
   3,4-Dihydroxyphenylethyleneglycol Day + NAD+ Day ⇌ 3,4-Dihydroxymandelaldehyde Day + NADH Day  (cytosol Day)
   Genes: AT1G22430 or AT1G22440 or AT5G42250 or HOT5

930. enoyl-[acyl-carrier protein] reductase [NADH], chloroplast, putative / NADH-dependent enoyl-ACP reductase, putative (R04955_c_Day)
   Hexanoyl-[acp] Day + NAD+ Day ⇌ NADH Day + trans-Hex-2-enoyl-[acp] Day  (cytosol Day)

931. enoyl-[acyl-carrier protein] reductase [NADH], chloroplast, putative / NADH-dependent enoyl-ACP reductase, putative (R04958_c_Day)
   NAD+ Day + Octanoyl-[acp] Day ⇌ NADH Day + trans-Oct-2-enoyl-[acp] Day  (cytosol Day)

932. enoyl-[acyl-carrier protein] reductase [NADH], chloroplast, putative / NADH-dependent enoyl-ACP reductase, putative (R04961_c_Day)
   Decanoyl-[acp] Day + NAD+ Day ⇌ NADH Day + trans-Dec-2-enoyl-[acp] Day  (cytosol Day)

933. enoyl-[acyl-carrier protein] reductase [NADH], chloroplast, putative / NADH-dependent enoyl-ACP reductase, putative (R04966_c_Day)
   NAD+ Day + Tetradecanoyl-[acp] Day ⇌ NADH Day + trans-Tetradec-2-enoyl-[acp] Day  (cytosol Day)

934. enoyl-[acyl-carrier protein] reductase [NADH], chloroplast, putative / NADH-dependent enoyl-ACP reductase, putative (R04969_c_Day)
   Hexadecanoyl-[acp] Day + NAD+ Day ⇌ NADH Day + trans-Hexadec-2-enoyl-[acp] Day  (cytosol Day)

935. MOD1 (MOSAIC DEATH 1); enoyl-[acyl-carrier-protein] reductase (NADH)/ oxidoreductase (R07765_c_Day)
   H+_c Day + NADH Day + (2E)-Octadecenoyl-[acp] Day ⇌ NAD+ Day + Octadecanoyl-[acyl-carrier protein] Day  (cytosol Day)
   Genes: MOD1 or CER10

936. short-chain dehydrogenase/reductase (SDR) family protein (R04757_c_Day)
   11beta-Hydroxyandrost-4-ene-3,17-dione Day + NAD+ Day → Adrenosterone Day + H+_c Day + NADH Day  (cytosol Day)
   Genes: HSD2

937. FK (FACKEL); delta14-sterol reductase (R07483_c_Day)
   4alpha-Methyl-5alpha-ergosta-8,14,24(28)-trien-3beta-ol Day + H+_c Day + NADPH Day → 4alpha-Methylfecosterol Day + NADP+ Day  (cytosol Day)
   Genes: FK

938. HYD1 (Hydra 1) (R07484_c_Day)
   4alpha-Methylfecosterol Day → 24-Methylene lophenol Day  (cytosol Day)
   Genes: HYD1

939. DWF1 (DIMINUTO 1); catalytic (R07488_c_Day)
   H+_c Day + Isofucosterol Day + NADPH Day → NADP+ Day + Sitosterol Day  (cytosol Day)
   Genes: DWF1

940. CYP710A3 (cytochrome P450, family 710, subfamily A, polypeptide 3); oxygen binding  [SP:Q9ZV29_ARATH] (R07489_c_Day)
   Sitosterol Day → Stigmasterol Day  (cytosol Day)
   Genes: CYP710A3 or CYP710A4 or CYP710A2 or CYP710A1

941. DWF1 (DIMINUTO 1); catalytic (R07493_c_Day)
   24-Methylenecholesterol Day + H+_c Day + NADPH Day → Campesterol Day + NADP+ Day  (cytosol Day)
   Genes: DWF1

942. DWF4 (DWARF 4) (R07445_c_Day)
   Campesterol Day + NADPH Day + Oxygen_c Day → 22alpha-Hydroxy-campesterol Day + H2O_c Day + NADP+ Day  (cytosol Day)
   Genes: DWF4

943. DWF1 (DIMINUTO 1); catalytic (R07498_c_Day)
   H+_c Day + NADPH Day + Zymosterol Day → 5alpha-Cholest-8-en-3beta-ol Day + NADP+ Day  (cytosol Day)
   Genes: DWF1

944. DWF1 (DIMINUTO 1); catalytic (R07499_c_Day)
   14-Demethyllanosterol Day + H+_c Day + NADPH Day → 4,4-Dimethyl-5alpha-cholesta-8-en-3beta-ol Day + NADP+ Day  (cytosol Day)
   Genes: DWF1

945. DWF1 (DIMINUTO 1); catalytic (R07507_c_Day)
   7-Dehydrodesmosterol Day + H+_c Day + NADPH Day → Cholesta-5,7-dien-3beta-ol Day + NADP+ Day  (cytosol Day)
   Genes: DWF1

946. SMO2-2 (sterol 4-alpha-methyl-oxidase 2); C-4 methylsterol oxidase (R07509_c_Day)
   14-Demethyllanosterol Day + 3 H+_c Day + 3 NADPH Day + 3 Oxygen_c Day → 4alpha-Methylzymosterol-4-carboxylate Day + 4 H2O_c Day + 3 NADP+ Day  (cytosol Day)
   Genes: SMO2-1

947. CYP78A8 (cytochrome P450, family 78, subfamily A, polypeptide 8); oxygen binding (R07687_c_Day)
   Anthracene Day + 2 H+_c Day + Oxygen_c Day + 2 e- Day → Anthracene-9,10-dihydrodiol Day  (cytosol Day)
   Genes: CYP78A8 or CYP86A4 or CYP77B1 or CYP71A18 or CYP71B28 or CYP71B29 or CYP78A5 or CYP71A12 or CYP71A13 or CYP71B16 or CYP71B17 or CYP71B19 or CYP71B21 or CYP71B22 or CYP71B23 or CYP71B3 or CYP71B24 or CYP71B25 or CYP71B4 or CYP71B26 or CYP71B34 or CYP71B35 or CYP71B36 or PAD3 or CYP71B38 or BT2 or CYP76G1 or CYP71B5 or CYP71B30P or CYP71B31 or CYP94D2 or CYP71A19 or CYP71A20 or CYP705A2 or CYP705A3 or CYP82C4 or ROT3 or CYP81H1 or CYP81D5 or CYP81D4 or CYP81D3 or CYP81D2 or CYP81D8 or CYP81F3 or CYP81F4 or CYP91A2 or CYP77A9 or CYP77A4 or CYP78A7 or CYP86B1 or CYP71A15 or CYP71A14 or CYP71B11 or CYP71B12 or CYP71B13 or CYP71B14 or CYP81D1 or CYP71A16 or CYP96A4 or CYP81F2 or CYP71B10 or CYP86A1

948. ketose-bisphosphate aldolase class-II family protein (R07688_c_Day)
   Anthracene-9,10-dihydrodiol Day → 9,10-Dihydroxyanthracene Day + 2 H+_c Day  (cytosol Day)
   Genes: AT1G18270 or AT3G03330

949. 3-oxoacyl-(acyl-carrier protein) reductase, chloroplast / 3-ketoacyl-acyl carrier protein reductase (R07759_c_Day)
   3-Oxostearoyl-CoA Day + H+_c Day + NADPH Day → 3-Hydroxyoctadecanoyl-CoA Day + NADP+ Day  (cytosol Day)
   Genes: AT1G24360 or AT1G63380 or AT3G03980 or AT3G04000 or AT4G13180

950. PAS2 (PASTICCINO 2) (R07760_c_Day)
   3-Hydroxyoctadecanoyl-CoA Day → H2O_c Day + (2E)-Octadecenoyl-CoA Day  (cytosol Day)
   Genes: PAS2

951. ATTSC13/CER10/ECR/TSC13 (ENOYL-COA REDUCTASE); 3-oxo-5-alpha-steroid 4-dehydrogenase/ fatty acid elongase/ trans-2-enoyl-CoA reductase (NADPH) (R07761_c_Day)
   H+_c Day + NADPH Day + (2E)-Octadecenoyl-CoA Day → NADP+ Day + Stearoyl-CoA Day  (cytosol Day)
   Genes: CER10

952. 3-oxoacyl-(acyl-carrier protein) reductase, chloroplast / 3-ketoacyl-acyl carrier protein reductase (R07763_c_Day)
   3-Oxostearoyl-[acp] Day + H+_c Day + NADPH Day → 3-Hydroxyoctadecanoyl-[acp] Day + NADP+ Day  (cytosol Day)
   Genes: AT1G24360 or AT1G63380 or AT3G03980 or AT3G04000 or AT4G13180

953. beta-hydroxyacyl-ACP dehydratase, putative (R07764_c_Day)
   3-Hydroxyoctadecanoyl-[acp] Day → H2O_c Day + (2E)-Octadecenoyl-[acp] Day  (cytosol Day)
   Genes: AT2G22230 or AT5G10160 or PAS2

954. SQP2 (Squalene monooxygenase 2); oxidoreductase (R07779_c_Day)
   3,5-Dibromo-4-hydroxybenzonitrile Day + 2 H+_c Day + 2 NADPH Day + Oxygen_c Day → 2,6-Dibromohydroquinone Day + H2O_c Day + Hydrogen cyanide Day + 2 NADP+ Day  (cytosol Day)
   Genes: SQP2

955. DFR (DIHYDROFLAVONOL 4-REDUCTASE); dihydrokaempferol 4-reductase (R07998_c_Day)
   Garbanzol Day + H+_c Day + NADPH Day → 5-Deoxyleucopelargonidin Day + NADP+ Day  (cytosol Day)
   Genes: DFR

956. alcohol dehydrogenase, putative (R04805_c_Day)
   3alpha,7alpha,26-Trihydroxy-5beta-cholestane Day + NAD+ Day → 3alpha,7alpha-Dihydroxy-5beta-cholestan-26-al Day + NADH Day  (cytosol Day)
   Genes: AT1G22430 or AT1G22440 or AT5G42250 or HOT5

957. short-chain dehydrogenase/reductase (SDR) family protein (R04839_c_Day)
   NAD+ Day + Tetrahydrocorticosterone Day → 3alpha,21-Dihydroxy-5beta-pregnane-11,20-dione Day + H+_c Day + NADH Day  (cytosol Day)
   Genes: HSD2

958. isoflavone reductase, putative (R05395_c_Day)
   NAD+ Day + cis-2,3-Dihydrodiol 1,1,1-Trichloro-2,2-bis(4'-chlorophenyl)ethane Day → 2,3-Dihydroxy 1,1,1-Trichloro-2,2-bis(4'-chlorophenyl)ethane Day + H+_c Day + NADH Day  (cytosol Day)
   Genes: AT1G74470 or AT1G75280 or CER10 or PRR2

959. alcohol dehydrogenase, putative (R06917_c_Day)
   1-Hydroxymethylnaphthalene Day + NAD+ Day → 1-Naphthaldehyde Day + H+_c Day + NADH Day  (cytosol Day)
   Genes: AT1G22430 or AT1G22440 or AT5G42250 or HOT5

960. alcohol dehydrogenase, putative (R06927_c_Day)
   NAD+ Day + (2-Naphthyl)methanol Day → 2-Naphthaldehyde Day + H+_c Day + NADH Day  (cytosol Day)
   Genes: AT1G22430 or AT1G22440 or AT5G42250 or HOT5

961. alcohol dehydrogenase, putative (R06983_c_Day)
   NAD+ Day + S-(Hydroxymethyl)glutathione Day → H+_c Day + NADH Day + S-Formylglutathione Day  (cytosol Day)
   Genes: AT1G22430 or AT1G22440 or AT5G42250 or HOT5

962. Prephenate:NAD+ oxidoreductase(decarboxylating) (R01728_c_Day)
   NAD+ Day + Prephenate Day → 3-(4-Hydroxyphenyl)pyruvate Day + CO2_c Day + H+_c Day + NADH Day  (cytosol Day)

963. 2,3-biphosphoglycerate-independent phosphoglycerate mutase family protein / phosphoglyceromutase family protein (R03341_c_Day)
   3-(4-Hydroxyphenyl)pyruvate Day → 4-Hydroxyphenylacetaldehyde Day + CO2_c Day  (cytosol Day)

964. isoflavone reductase, putative (R08105_c_Day)
   4-Fluorocyclohexadiene-cis,cis-1,2-diol Day + NAD+ Day → 4-Fluorocatechol Day + H+_c Day + NADH Day  (cytosol Day)
   Genes: AT1G75280 or PRR2

965. alcohol dehydrogenase, putative (R08306_c_Day)
   2-Phenyl-1,3-propanediol monocarbamate Day + NAD+ Day → 3-Carbamoyl-2-phenylpropionaldehyde Day + H+_c Day + NADH Day  (cytosol Day)
   Genes: AT1G22430 or AT1G22440 or AT1G32780 or AT1G64710 or ADH1 or AT5G42250 or HOT5

966. alcohol dehydrogenase, putative (R08310_c_Day)
   4-Hydroxy-5-phenyltetrahydro-1,3-oxazin-2-one Day + NAD+ Day → 5-Phenyl-1,3-oxazinane-2,4-dione Day + H+_c Day + NADH Day  (cytosol Day)
   Genes: AT1G22430 or AT1G22440 or AT1G32780 or AT1G64710 or ADH1 or AT5G42250 or HOT5

967. short-chain dehydrogenase/reductase family protein (R04360_c_Day)
   NADPH Day + O-Alkylglycerone phosphate Day → 1-Alkyl-sn-glycero-3-phosphate Day + NADP+ Day  (cytosol Day)
   Genes: AT5G10050

968. phospholipid/glycerol acyltransferase family protein (R04361_c_Day)
   1-Alkyl-sn-glycero-3-phosphate Day + Acyl-CoA Day → 2-Acyl-1-alkyl-sn-glycero-3-phosphate Day + CoA_c Day  (cytosol Day)
   Genes: ATS2

969. isoflavone reductase, putative (R04910_c_Day)
   5-(3'-Carboxy-3'-oxopropenyl)-4,6-dihydroxypicolinate Day + NADPH Day → 5-(3'-Carboxy-3'-oxopropyl)-4,6-dihydroxypicolinate Day + NADP+ Day  (cytosol Day)
   Genes: AT1G74470 or AT1G75280 or CER10 or PRR2

970. cytochrome P450 ent-kaurene oxidase (GA3) (R06293_c_Day)
   Kaur-16-en-18-al Day + NADPH Day + Oxygen_c Day → H2O_c Day + Kaur-16-en-18-oic acid Day + NADP+ Day  (cytosol Day)
   Genes: GA3

971. 4-Hydroxycinnamyl aldehyde:NADP+ oxidoreductase (CoA-cinnamoylating) (R01615_c_Day)
   NADPH Day + p-Coumaroyl-CoA Day → 4-Hydroxycinnamyl aldehyde Day + CoA_c Day + NADP+ Day  (cytosol Day)
   Genes: CCR1 or CCR2

972. DET2 (DE-ETIOLATED 2) (R07429_c_Day)
   Campest-4-en-3-one Day + NADPH Day → 5alpha-Campestan-3-one Day + NADP+ Day  (cytosol Day)
   Genes: DET2

973. DWF4 (DWARF 4) (R07453_c_Day)
   5alpha-Campestan-3-one Day + NADPH Day + Oxygen_c Day → 22alpha-Hydroxy-5alpha-campestan-3-one Day + H2O_c Day + NADP+ Day  (cytosol Day)
   Genes: DWF4

974. DWF4 (DWARF 4) (R07430_c_Day)
   6-Oxocampestanol Day + NADPH Day + Oxygen_c Day → Cathasterone Day + H2O_c Day + NADP+ Day  (cytosol Day)
   Genes: DWF4

975. CPD (CABBAGE 3); oxygen binding (R07431_c_Day)
   Cathasterone Day + Oxygen_c Day + Reduced acceptor Day → Acceptor Day + H2O_c Day + Teasterone Day  (cytosol Day)
   Genes: CPD

976. CYP90D1 (CYTOCHROME P450, FAMILY 90, SUBFAMILY D, POLYPEPTIDE 1); oxidoreductase, acting on paired donors, with incorporation or reduction of molecular oxygen, NADH or NADPH as one donor, and incorporation of one atom of oxygen / oxygen binding (R07444_c_Day)
   Teasterone Day ⇌ 3-Dehydroteasterone Day  (cytosol Day)
   Genes: CYP90D1

977. DET2 (DE-ETIOLATED 2) (R07447_c_Day)
   22alpha-Hydroxy-campest-4-en-3-one Day + NADPH Day → 22alpha-Hydroxy-5alpha-campestan-3-one Day + NADP+ Day  (cytosol Day)
   Genes: DET2

978. DWF4 (DWARF 4) (R07452_c_Day)
   Campest-4-en-3-one Day + NADPH Day + Oxygen_c Day → 22alpha-Hydroxy-campest-4-en-3-one Day + H2O_c Day + NADP+ Day  (cytosol Day)
   Genes: DWF4

979. DWF4 (DWARF 4) (R07454_c_Day)
   Campestanol Day + NADPH Day + Oxygen_c Day → 6-Deoxocathasterone Day + H2O_c Day + NADP+ Day  (cytosol Day)
   Genes: DWF4

980. CPD (CABBAGE 3); oxygen binding (R07448_c_Day)
   6-Deoxocathasterone Day + Oxygen_c Day → 6-Deoxoteasterone Day + H2O_c Day  (cytosol Day)
   Genes: CPD

981. CYP90D1 (CYTOCHROME P450, FAMILY 90, SUBFAMILY D, POLYPEPTIDE 1); oxidoreductase, acting on paired donors, with incorporation or reduction of molecular oxygen, NADH or NADPH as one donor, and incorporation of one atom of oxygen / oxygen binding (R07449_c_Day)
   6-Deoxoteasterone Day ⇌ 3-Dehydro-6-deoxoteasterone Day  (cytosol Day)
   Genes: CYP90D1

982. BR6OX2/CYP85A2 (BRASSINOSTEROID-6-OXIDASE 2); monooxygenase/ oxygen binding (R07457_c_Day)
   3-Dehydro-6-deoxoteasterone Day + Oxygen_c Day → 3-Dehydroteasterone Day + H2O_c Day  (cytosol Day)
   Genes: BR6OX2 or BR6OX1

983. BR6OX2/CYP85A2 (BRASSINOSTEROID-6-OXIDASE 2); monooxygenase/ oxygen binding (R07455_c_Day)
   6-Deoxoteasterone Day + Oxygen_c Day → H2O_c Day + Teasterone Day  (cytosol Day)
   Genes: BR6OX2 or BR6OX1

984. O-methyltransferase 1 (R02157_c_Day)
   Quercetin Day + S-Adenosyl-L-methionine Day → 3',4',5,7-Tetrahydroxy-3-methoxyflavone Day + S-Adenosyl-L-homocysteine Day  (cytosol Day)
   Genes: OMT1

985. UDP-glucoronosyl/UDP-glucosyl transferase family protein (R02158_c_Day)
   Quercetin Day + UDP-glucose Day → Quercetin 3-O-glucoside Day + UDP Day  (cytosol Day)
   Genes: UGT78D2

986. aspartate aminotransferase, cytoplasmic isozyme 2 / transaminase A (ASP4) (R05052_c_Day)
   2-Oxoglutarate_c Day + L-erythro-4-Hydroxyglutamate Day → D-4-Hydroxy-2-oxoglutarate Day + L-Glutamate_c Day  (cytosol Day)

987. gibberellin 20-oxidase (R05097_c_Day)
   2-Oxoglutarate_c Day + Gibberellin A53 Day + Oxygen_c Day → CO2_c Day + Gibberellin A44 diacid Day + Succinate_c Day  (cytosol Day)
   Genes: GA20OX1 or GA20OX3 or GA20OX2

988. leucoanthocyanidin dioxygenase, putative / anthocyanidin synthase, putative (R05723_c_Day)
   2-Oxoglutarate_c Day + Leucocyanidin Day + Oxygen_c Day → CO2_c Day + H2O_c Day + Succinate_c Day + Taxifolin Day  (cytosol Day)
   Genes: AT4G22870 or LDOX

989. leucoanthocyanidin dioxygenase, putative / anthocyanidin synthase, putative (R06540_c_Day)
   2-Oxoglutarate_c Day + Oxygen_c Day + cis-3,4-Leucopelargonidin Day → CO2_c Day + Dihydrokaempferol Day + H2O_c Day + Succinate_c Day  (cytosol Day)
   Genes: AT4G22870 or LDOX

990. menaquinone biosynthesis protein-related (R06860_c_Day)
   2-Oxoglutarate_c Day + Isochorismate Day → 2-Succinyl-6-hydroxy-2,4-cyclohexadiene-1-carboxylate Day + CO2_c Day + Pyruvate_c Day  (cytosol Day)
   Genes: PHYLLO

991. FLS (FLAVONOL SYNTHASE) (R08082_c_Day)
   2-Oxoglutarate_c Day + Oxygen_c Day + Pinobanksin Day → CO2_c Day + Galangin Day + H2O_c Day + Succinate_c Day  (cytosol Day)
   Genes: FLS1 or FLS3

992. 2-oxoglutarate decarboxylase/ hydro-lyase/ magnesium ion binding / thiamin pyrophosphate binding (R08165_c_Day)
   2-Oxoglutarate_c Day + Isochorismate Day → 2-Succinyl-5-enolpyruvyl-6-hydroxy-3-cyclohexene-1-carboxylate Day + CO2_c Day  (cytosol Day)
   Genes: PHYLLO

993. F3H (TRANSPARENT TESTA 6); naringenin 3-dioxygenase (R07993_c_Day)
   2-Oxoglutarate_c Day + Oxygen_c Day + Pinocembrin Day → CO2_c Day + Pinobanksin Day + Succinate_c Day  (cytosol Day)
   Genes: F3H

994. F3H (TRANSPARENT TESTA 6); naringenin 3-dioxygenase (R07996_c_Day)
   2-Oxoglutarate_c Day + Liquiritigenin Day + Oxygen_c Day → CO2_c Day + Garbanzol Day + Succinate_c Day  (cytosol Day)
   Genes: F3H

995. HPL1 (HYDROPEROXIDE LYASE 1); heme binding / iron ion binding / monooxygenase (R07868_c_Day)
   9(S)-HPOT Day → 3,6-Nonadienal Day + 9-Oxononanoic acid Day  (cytosol Day)
   Genes: HPL1

996. LOX3 (Lipoxygenase 3); iron ion binding / lipoxygenase/ metal ion binding / oxidoreductase, acting on single donors with incorporation of molecular oxygen, incorporation of two atoms of oxygen (R07869_c_Day)
   Oxygen_c Day + (9Z,12Z,15Z)-Octadecatrienoic acid Day → 13(S)-HPOT Day  (cytosol Day)
   Genes: LOX3 or LOX1 or LOX6 or LOX4 or LOX5 or LOX2

997. AOS (ALLENE OXIDE SYNTHASE); hydro-lyase/ oxygen binding (R07863_c_Day)
   13(S)-HPOT Day → H2O_c Day + (9Z,15Z)-(13S)-12,13-Epoxyoctadeca-9,11,15-trienoic acid Day  (cytosol Day)
   Genes: AOS

998. HPL1 (HYDROPEROXIDE LYASE 1); heme binding / iron ion binding / monooxygenase (R07870_c_Day)
   13(S)-HPOT Day → 12-Oxo-9(Z)-dodecenoic acid Day + 3-Hexenal Day  (cytosol Day)
   Genes: HPL1

999. protein arginine N-methyltransferase family protein (R01159_c_Day)
   L-Histidine Day + S-Adenosyl-L-methionine Day → N(pi)-Methyl-L-histidine Day + S-Adenosyl-L-homocysteine Day  (cytosol Day)
   Genes: AT1G50000 or PRMT1A or DIM1A or AT3G13180 or PRMT6 or AT3G27180 or PRMT7 or PRMT11 or AT5G57300 or DIM1B

1000. histidyl-tRNA synthetase, putative / histidine--tRNA ligase, putative (R03655_c_Day)
   ATP_c Day + L-Histidine Day + tRNA(His)_c Day → AMP_c Day + L-Histidyl-tRNA(His)_c Day + Pyrophosphate_c Day  (cytosol Day)
   Genes: AT3G02760 or HRS1

1001. carboxy-lyase (R01167_c_Day)
   L-Histidine Day → 1H-Imidazole-4-ethanamine Day + CO2_c Day  (cytosol Day)
   Genes: EMB1075

1002. seryl-tRNA synthetase, putative / serine--tRNA ligase, putative (R03662_c_Day)
   ATP_c Day + L-Serine_c Day + tRNA(Ser)_c Day → AMP_c Day + L-Seryl-tRNA(Ser)_c Day + Pyrophosphate_c Day  (cytosol Day)
   Genes: AT5G27470

1003. phosphatidyl serine synthase family protein (R07376_c_Day)
   L-Serine_c Day + Phosphatidylethanolamine Day → Ethanolamine Day + Phosphatidylserine Day  (cytosol Day)

1004. phosphatidylserine decarboxylase (R02055_c_Day)
   Phosphatidylserine Day → CO2_c Day + Phosphatidylethanolamine Day  (cytosol Day)
   Genes: PSD1

1005. phosphatidylserine synthase 1 (R07377_c_Day)
   L-Serine_c Day + Phosphatidylcholine Day → Choline Day + Phosphatidylserine Day  (cytosol Day)

1006. peroxidase, putative (R03919_c_Day)
   Sinapyl alcohol_c Day → Lignin Day  (cytosol Day)
   Genes: RCI3 or PER4 or AT1G14550 or AT1G24110 or AT1G30870 or AT1G34510 or AT1G44970 or AT1G49570 or AT1G68850 or AT1G71695 or AT2G18140 or AT2G18150 or AT2G18980 or AT2G22420 or AT2G24800 or AT2G34060 or AT2G37130 or AT2G38380 or AT2G38390 or AT2G39040 or AT2G41480 or AT2G43480 or AT3G01190 or AT3G03670 or AT3G17070 or AT3G21770 or AT3G28200 or PRXCA or PRXCB or AT3G49960 or Prx37 or AT4G08780 or AT4G11290 or AT4G16270 or AT4G17690 or PRXR1 or AT4G26010 or AT4G30170 or AT4G31760 or AT4G33420 or AT4G36430 or AT4G37520 or AT4G37530 or PRX52 or PA2 or AT5G06730 or AT5G14130 or AT5G15180 or AT5G17820 or AT5G19880 or AT5G19890 or RHS18 or AT5G24070 or AT5G40150 or PER64 or AT5G47000 or AT5G51890 or AT5G58390 or AT5G58400 or AT5G64100 or AT5G64110 or AT5G64120 or AT5G66390 or RHS19

1007. glutamate-1-semialdehyde 2,1-aminomutase 2 (GSA 2) / glutamate-1-semialdehyde aminotransferase 2 (GSA-AT 2) (R02272_c_Day)
   (S)-4-Amino-5-oxopentanoate Day → 5-Aminolevulinate Day  (cytosol Day)
   Genes: GSA2 or GSA1

1008. porphobilinogen synthase, putative / delta-aminolevulinic acid dehydratase, putative (R00036_c_Day)
   2 5-Aminolevulinate Day → 2 H2O_c Day + Porphobilinogen Day  (cytosol Day)
   Genes: hemb2 or HEMB1

1009. branched chain alpha-keto acid dehydrogenase E2 subunit (din3) (R06735_c_Day)
   Tropine Day → Acetyltropine Day  (cytosol Day)
   Genes: CTF7

1010. glutathione peroxidase, putative (R07035_c_Day)
   15(S)-HPETE Day + 2 Glutathione Day → H2O_c Day + Oxidized glutathione Day + (15S)-15-Hydroxy-5,8,11-cis-13-trans-eicosatetraenoate Day  (cytosol Day)
   Genes: GPX8 or GPX1 or GPX2 or GPX4 or GPX5 or GPX6 or GPX7

1011. glutathione S-transferase, putative (R07069_c_Day)
   Bromobenzene-3,4-oxide Day + Glutathione Day → 3,4-Dihydro-3-hydroxy-4-S-glutathionyl bromobenzene Day  (cytosol Day)
   Genes: GSTF7 or GSTF5 or GSTF4 or AT1G65820 or GSTF3 or GSTU6 or GSTU4 or GSTU2 or GSTU1 or GSTF9 or GSTF8 or GSTF11 or GSTU27

1012. glutathione S-transferase, putative (R07070_c_Day)
   Bromobenzene-2,3-oxide Day + Glutathione Day → 2,3-Dihydro-2-S-glutathionyl-3-hydroxy bromobenzene Day  (cytosol Day)
   Genes: GSTF7 or GSTF5 or GSTF4 or AT1G65820 or GSTF3 or GSTU6 or GSTU4 or GSTU2 or GSTU1 or GSTF9 or GSTF8 or GSTF11 or GSTU27

1013. glutathione S-transferase, putative (R07083_c_Day)
   Benzo[a]pyrene-4,5-oxide Day + Glutathione Day → 4,5-Dihydro-4-hydroxy-5-S-glutathionyl-benzo[a]pyrene Day  (cytosol Day)
   Genes: GSTF7 or GSTF5 or GSTF4 or AT1G65820 or GSTF3 or GSTU6 or GSTU4 or GSTU2 or GSTU1 or GSTF9 or GSTF8 or GSTF11 or GSTU27

1014. glutathione S-transferase, putative (R07084_c_Day)
   Benzo[a]pyrene-7,8-diol Day + Glutathione Day → 7,8-Dihydro-7-hydroxy-8-S-glutathionyl-benzo[a]pyrene Day + H2O_c Day  (cytosol Day)
   Genes: GSTF7 or GSTF5 or GSTF4 or AT1G65820 or GSTF3 or GSTU6 or GSTU4 or GSTU2 or GSTU1 or GSTF9 or GSTF8 or GSTF11 or GSTU27

1015. glutathione S-transferase, putative (R07091_c_Day)
   2,2-Dichloroacetaldehyde Day + Glutathione Day → S-(2,2-Dichloro-1-hydroxy)ethyl glutathione Day  (cytosol Day)
   Genes: GSTF7 or GSTF5 or GSTF4 or AT1G65820 or GSTF3 or GSTU6 or GSTU4 or GSTU2 or GSTU1 or GSTF9 or GSTF8 or GSTF11 or GSTU27

1016. glutathione S-transferase, putative (R07092_c_Day)
   1,1-Dichloroethylene epoxide Day + Glutathione Day → 2-(S-Glutathionyl)acetyl chloride Day + HCl Day  (cytosol Day)
   Genes: GSTF7 or GSTF5 or GSTF4 or AT1G65820 or GSTF3 or GSTU6 or GSTU4 or GSTU2 or GSTU1 or GSTF9 or GSTF8 or GSTF11 or GSTU27

1017. glutathione S-transferase, putative (R07094_c_Day)
   2-(S-Glutathionyl)acetyl chloride Day + Glutathione Day → 2-(S-Glutathionyl)acetyl glutathione Day + HCl Day  (cytosol Day)
   Genes: GSTF7 or GSTF5 or GSTF4 or AT1G65820 or GSTF3 or GSTU6 or GSTU4 or GSTU2 or GSTU1 or GSTF9 or GSTF8 or GSTF11 or GSTU27

1018. glutathione S-transferase, putative (R07093_c_Day)
   Chloroacetyl chloride Day + Glutathione Day → HCl Day + S-(2-Chloroacetyl)glutathione Day  (cytosol Day)
   Genes: GSTF7 or GSTF5 or GSTF4 or AT1G65820 or GSTF3 or GSTU6 or GSTU4 or GSTU2 or GSTU1 or GSTF9 or GSTF8 or GSTF11 or GSTU27

1019. glutathione S-transferase, putative (R07100_c_Day)
   Glutathione Day + Trichloroethene Day → HCl Day + S-(1,2-Dichlorovinyl)glutathione Day  (cytosol Day)
   Genes: GSTF7 or GSTF5 or GSTF4 or AT1G65820 or GSTF3 or GSTU6 or GSTU4 or GSTU2 or GSTU1 or GSTF9 or GSTF8 or GSTF11 or GSTU27

1020. glutathione S-transferase, putative (R07113_c_Day)
   1,2-Dibromoethane Day + Glutathione Day → Glutathione episulfonium ion Day + 2 Hydrobromic acid Day  (cytosol Day)
   Genes: GSTF7 or GSTF5 or GSTF4 or AT1G65820 or GSTF3 or GSTU6 or GSTU4 or GSTU2 or GSTU1 or GSTF9 or GSTF8 or GSTF11 or GSTU27

1021. glutathione S-transferase, putative (R07116_c_Day)
   2-Bromoacetaldehyde Day + Glutathione Day → Hydrobromic acid Day + S-(Formylmethyl)glutathione Day  (cytosol Day)
   Genes: GSTF7 or GSTF5 or GSTF4 or AT1G65820 or GSTF3 or GSTU6 or GSTU4 or GSTU2 or GSTU1 or GSTF9 or GSTF8 or GSTF11 or GSTU27

1022. ATGSTF7 (GLUTATHIONE S-TRANSFERASE 11); glutathione transferase (R08280_c_Day)
   Aldophosphamide Day + Glutathione Day → 4-Glutathionyl cyclophosphamide Day + H2O_c Day  (cytosol Day)
   Genes: GSTF7 or GSTF5 or GSTF4 or AT1G65820 or GSTF3 or GSTU6 or GSTU4 or GSTU2 or GSTU1 or GSTF9 or GSTF8 or GSTF11 or GSTU27

1023. tryptophan synthase, alpha subunit, putative (R02340_c_Day)
   Indoleglycerol phosphate Day ⇌ Indole Day + (2R)-2-Hydroxy-3-(phosphonooxy)-propanal_c Day  (cytosol Day)

1024. cystathionine gamma-synthase, chloroplast / O-succinylhomoserine (Thiol)-lyase (CGS) (R01287_c_Day)
   Hydrogen sulfide_c Day + O-Acetyl-L-homoserine Day → Acetate_c Day + L-Homocysteine Day  (cytosol Day)

1025. lycopene beta cyclase (LYC) (R05341_c_Day)
   Lycopene Day ⇌ gamma-Carotene Day  (cytosol Day)
   Genes: CYP78A8 or CYP86A4 or CYP77B1 or CYP71A18 or CYP71B28 or CYP71B29 or CYP78A5 or CYP71A12 or CYP71A13 or LYC or CYP90D1 or CYP71B16 or CYP71B17 or CYP71B19 or CYP71B21 or CYP71B22 or CYP71B23 or CYP71B3 or CYP71B24 or CYP71B25 or CYP71B4 or CYP71B26 or CYP71B34 or CYP71B35 or CYP71B36 or PAD3 or BR6OX2 or CYP71B38 or BT2 or CYP76G1 or CYP71B5 or CYP71B30P or CYP71B31 or CYP94D2 or DES-1-LIKE or CYP71A19 or CYP71A20 or CYP705A2 or CYP705A3 or CYP82C4 or FAH1 or ROT3 or CYP81H1 or CYP81D5 or CYP81D4 or CYP81D3 or CYP81D2 or CYP81D8 or CYP81F3 or CYP81F4 or CYP91A2 or CYP84A4 or CYP77A9 or CYP77A4 or CPD or CYP78A7 or CYP86B1 or CYP71A15 or CYP71A14 or CYP71B11 or CYP71B12 or CYP71B13 or CYP71B14 or CYP81D1 or BR6OX1 or CYP71A16 or CYP96A4 or LUT2 or CYP81F2 or CYP71B10 or CYP86A1

1026. lycopene epsilon cyclase (R06965_c_Day)
   gamma-Carotene Day → alpha-Carotene Day  (cytosol Day)
   Genes: CYP78A8 or CYP86A4 or CYP77B1 or CYP71A18 or CYP71B28 or CYP71B29 or CYP78A5 or CYP71A12 or CYP71A13 or LYC or CYP90D1 or CYP71B16 or CYP71B17 or CYP71B19 or CYP71B21 or CYP71B22 or CYP71B23 or CYP71B3 or CYP71B24 or CYP71B25 or CYP71B4 or CYP71B26 or CYP71B34 or CYP71B35 or CYP71B36 or PAD3 or BR6OX2 or CYP71B38 or BT2 or CYP76G1 or CYP71B5 or CYP71B30P or CYP71B31 or CYP94D2 or DES-1-LIKE or CYP71A19 or CYP71A20 or CYP705A2 or CYP705A3 or CYP82C4 or FAH1 or ROT3 or CYP81H1 or CYP81D5 or CYP81D4 or CYP81D3 or CYP81D2 or CYP81D8 or CYP81F3 or CYP81F4 or CYP91A2 or CYP84A4 or CYP77A9 or CYP77A4 or CPD or CYP78A7 or CYP86B1 or CYP71A15 or CYP71A14 or CYP71B11 or CYP71B12 or CYP71B13 or CYP71B14 or CYP81D1 or BR6OX1 or CYP71A16 or CYP96A4 or LUT2 or CYP81F2 or CYP71B10 or CYP86A1

1027. BETA-OHASE 1 (BETA-HYDROXYLASE 1); beta-carotene hydroxylase (R07530_c_Day)
   alpha-Carotene Day → Zeinoxanthin Day  (cytosol Day)
   Genes: BETA-OHASE 1 or BETA-OHASE 2

1028. LUT1 (LUTEIN DEFICIENT 1); oxygen binding  [SP:tr:Q6TBX7_ARATH] (R07531_c_Day)
   Zeinoxanthin Day → Lutein Day  (cytosol Day)
   Genes: LUT1

1029. LUT1 (LUTEIN DEFICIENT 1); oxygen binding  [SP:tr:Q6TBX7_ARATH] (R07850_c_Day)
   alpha-Carotene Day → alpha-Cryptoxanthin Day  (cytosol Day)
   Genes: LUT1

1030. BETA-OHASE 1 (BETA-HYDROXYLASE 1); beta-carotene hydroxylase (R07851_c_Day)
   alpha-Cryptoxanthin Day → Lutein Day  (cytosol Day)
   Genes: BETA-OHASE 1 or BETA-OHASE 2

1031. LYC (LYCOPENE CYCLASE); lycopene beta cyclase (R07856_c_Day)
   beta-Zeacarotene Day → 7,8-Dihydro-beta-carotene Day  (cytosol Day)
   Genes: LYC

1032. BETA-OHASE 1 (BETA-HYDROXYLASE 1); beta-carotene hydroxylase (R07558_c_Day)
   beta-Carotene Day → beta-Cryptoxanthin Day  (cytosol Day)
   Genes: BETA-OHASE 1 or BETA-OHASE 2

1033. BETA-OHASE 1 (BETA-HYDROXYLASE 1); beta-carotene hydroxylase (R07559_c_Day)
   beta-Cryptoxanthin Day → Zeaxanthin Day  (cytosol Day)
   Genes: BETA-OHASE 1 or BETA-OHASE 2

1034. A11/CFI/TT5 (TRANSPARENT TESTA 5); chalcone isomerase (R07990_c_Day)
   Pinocembrin chalcone Day → Pinocembrin Day  (cytosol Day)
   Genes: TT5 or AT5G66220

1035. S-Adenosyl-L-methionine:3,4-dihydroxy-trans-cinnamate 3-O-methyltransferase (R03366_c_Day)
   3,4-Dihydroxy-trans-cinnamate Day + S-Adenosyl-L-methionine Day → Ferulate Day + S-Adenosyl-L-homocysteine Day  (cytosol Day)
   Genes: NF